A KEGG organism pathway
Organism: Streptococcus anginosus C1051 (Prokaryotes > Bacteria > Bacilli > Streptococcus)
Projected from a reference pathway through KEGG orthologs, so not all of it need apply to this organism.

Reactions:
- L-Selenocysteine => L-Alanine + Hydrogen selenide. L-Selenocysteine + Reduced acceptor <=> Hydrogen selenide + L-Alanine + Acceptor (R03599, EC 4.4.1.16). Catalysed by cysteine desulfurase / selenocysteine lyase: sufS (SAIN_0339).
- L-Selenocysteine => L-Selenocystathionine. O-Phosphorylhomoserine + L-Selenocysteine <=> L-Selenocystathionine + Orthophosphate (R04944, EC 2.5.1.48). Catalysed by cystathionine gamma-synthase: metB (SAIN_0465).
- L-Selenocystathionine => Selenohomocysteine. L-Selenocystathionine + H2O <=> Selenohomocysteine + Ammonia + Pyruvate (R04941, EC 4.4.1.13). Catalysed by cysteine-S-conjugate beta-lyase: lcd (SAIN_0466).
- Selenohomocysteine => L-Selenomethionine. Selenohomocysteine + 5-Methyltetrahydropteroyltri-L-glutamate <=> L-Selenomethionine + Tetrahydropteroyltri-L-glutamate (R09365, EC 2.1.1.14). Catalysed by 5-methyltetrahydropteroyltriglutamate--homocysteine methyltransferase: SAIN_1561.
- L-Selenomethionine => Selenomethionyl-tRNA(Met). ATP + L-Selenomethionine + tRNA(Met) <=> AMP + Diphosphate + Selenomethionyl-tRNA(Met) (R04773, EC 6.1.1.10). Catalysed by methionyl-tRNA synthetase: metG (SAIN_0491).
- L-Selenocysteine => L-Selenocystathionine. O-Succinyl-L-homoserine + L-Selenocysteine <=> L-Selenocystathionine + Succinate (R04946, EC 2.5.1.48). Catalysed by cystathionine gamma-synthase: metB.
- Selenite => Hydrogen selenide. Hydrogen selenide + 3 NADP+ + 3 H2O <=> Selenite + 3 NADPH + 5 H+ (R03596, EC 1.8.1.9). Catalysed by thioredoxin reductase (NADPH): trxB (SAIN_0346).
- Methylselenic acid => Methaneselenol. 2 NADPH + 2 H+ + Methylselenic acid <=> 2 NADP+ + 2 H2O + Methaneselenol (R09372, EC 1.8.1.9). Catalysed by thioredoxin reductase (NADPH): trxB.

This pathway is Selenocompound metabolism - Streptococcus anginosus C1051.
KEGG pathway sang00450
Class: Metabolism > Metabolism of other amino acids
